Exchange and demand reactions in Thermotoga profunda AZM34c06
Subsystem of KBase model GCF_000828675.1, a genome-scale metabolic model of Thermotoga profunda AZM34c06. It holds 86 reactions.

Boundary reactions, extracellular space, leaves the system: Gly-Gln; Amylotriose; Gly-Cys; Sulfoacetate; hexanesulfonate; Acetoacetate; Gly-Met; Taurine; Spermidine; Maltohexaose; L-Cysteate; chromate; gly-asp-L; Vitamin B12; Fumarate; Butyrate; Gly-Phe; Thyminose; Glycerol-3-phosphate; Isethionate; Thiamin; Phenylpropanoate; Hg2+; Maltose; MOPS; Ala-His; Uracil; Cys-Gly; L-Glutamine; L-Valine; Ala-Gln; Cd2+; Cbl; L-alanylglycine; Ala-Leu; BIOT; L-Arabinose; Pb; Arsenate; CO2; Succinate; Vitamin B12r; Gly-Tyr; methanesulfonate; ala-L-asp-L; Gly-Leu; ala-L-glu-L; Nitrate; gly-glu-L; met-L-ala-L; L-Leucine; D-Ribose; Arsenite; gly-pro-L; PPi; Putrescine; L-Proline; ethanesulfonate; L-Isoleucine; L-Lactate; HYXN; butanesulfonate; Formate; ala-L-Thr-L; gly-asn-L; Citrate.
Boundary reactions, extracellular space, both ways: Fe2+; Ca2+; O2; H+; Sulfate; Mn2+; Cl-; fe3; K+; Co2+; Phosphate; Cu2+; Zn2+; Mg; D-Glucose; NH3; Na+; H2O.
Boundary reactions, cytosol, leaves the system: Biomass; glycogen(n-1).